MetaCyc:glycolysis II (from fructose 6-phosphate) in an organism or community that the file does not name
Subsystem of Model Exported from COBRA Toolbox (emilpaulitz/PCM), a genome-scale metabolic model of an organism or community that the file does not name. It holds 9 reactions and 25 genes.

- 2-Phosphoglycerate ⇌ H2O, water + Phosphoenolpyruvate in the chloroplast. 2-phospho-D-glycerate hydro-lyase (phosphoenolpyruvate-forming) (EC 4.2.1.11), encoded by LOC102602244 or lcl_NW_006238987.1_prot_XP_006345074.1_8775.
- H2O, water + Fructose 1,6-bisphosphate → Orthophosphate + 2 H+, proton + D-Fructose 6-phosphate in the chloroplast. D-Fructose-1,6-bisphosphate 1-phosphohydrolase (EC 3.1.3.11), encoded by LOC102577434 or LOC102590778 or lcl_NW_006239032.1_prot_XP_006349477.1_14246 or lcl_NW_006239346.1_prot_NP_001274840.1_31301.
- Adenosine 5-triphosphate + H+, proton + D-Fructose 6-phosphate → Adenosine 5-diphosphate + Fructose 1,6-bisphosphate in the chloroplast. ATP:D-fructose-6-phosphate 1-phosphotransferase (EC 2.7.1.11), encoded by LOC102586088 or lcl_NW_006239010.1_prot_XP_006346747.1_10892.
- Adenosine 5-triphosphate + 3-Phosphoglycerate ⇌ Adenosine 5-diphosphate + 3-Phospho-D-glyceroyl phosphate in the chloroplast. ATP:3-phospho-D-glycerate 1-phosphotransferase (EC 2.7.2.3), encoded by LOC102605730 or lcl_NW_006239000.1_prot_NP_001275227.1_9945 or lcl_NW_006239000.1_prot_NP_001275451.1_9946.
- Adenosine 5-diphosphate + Phosphoenolpyruvate + H+, proton → Adenosine 5-triphosphate + Pyruvate in the chloroplast. Pyr kinase (EC 2.7.1.40), encoded by (At1g32440 and lcl_NW_006239308.1_prot_XP_006362155.1_30147) or (lcl_NW_006239308.1_prot_XP_006362155.1_30147 and lcl_NW_006239577.1_prot_XP_006366641.1_35786). KEGG R00200.
- H2O, water + Adenosine 5-triphosphate + Pyruvate → Orthophosphate + Adenosine 5-monophosphate + Phosphoenolpyruvate + 2 H+, proton in the chloroplast. ATP:pyruvate,water phosphotransferase (EC 2.7.9.2), encoded by GRMZM2G412611_T01.CDS. Evidence and GPR from Uniprot or BRENDA
- Nicotinamide adenine dinucleotide + Orthophosphate + Glyceraldehyde 3-phosphate ⇌ Nicotinamide adenine dinucleotide - reduced + H+, proton + 3-Phospho-D-glyceroyl phosphate in the chloroplast. D-glyceraldehyde-3-phosphate:NAD+ oxidoreductase (phosphorylating) (EC 1.2.1.12, 1.2.1.59), encoded by LOC102589564.
- Fructose 1,6-bisphosphate ⇌ 4 H+, proton + Dihydroxyacetone phosphate + Glyceraldehyde 3-phosphate in the chloroplast. D-fructose-1,6-bisphosphate D-glyceraldehyde-3-phosphate-lyase (glycerone-phosphate-forming) (EC 4.1.2.13), encoded by LOC102577738 or LOC102606020 or lcl_NW_006238946.1_prot_XP_006340703.1_3433 or lcl_NW_006238978.1_prot_NP_001274808.1_7678 or lcl_NW_006239251.1_prot_XP_015170415.1_28232 or lcl_NW_006239302.1_prot_NP_001274972.1_29933.
- Glyceraldehyde 3-phosphate ⇌ Dihydroxyacetone phosphate in the chloroplast. D-glyceraldehyde-3-phosphate aldose-ketose-isomerase (EC 5.3.1.1), encoded by LOC102583463 or LOC102601486 or lcl_NW_006239669.1_prot_XP_006367334.1_36688.